Aminoacyl-tRNA biosynthesis - Bacillus sp. KICET-3
KEGG pathway bakc00970
Organism: Bacillus sp. KICET-3 (Prokaryotes > Bacteria > Bacilli > Bacillus)
Derived from the reference map by orthology, which does not show that the pathway is active here.
Only part of this genome's gene assignments is listed here.
Class: Genetic Information Processing > Translation

## Reactions
* L-Tyrosine => L-Tyrosyl-tRNA(Tyr). ATP + L-Tyrosine + tRNA(Tyr) <=> AMP + Diphosphate + L-Tyrosyl-tRNA(Tyr) (R02918, EC 6.1.1.1). Catalysed by tyrosyl-tRNA synthetase: tyrS (R5H20_15970), tyrS (R5H20_17480).
* L-Arginine => L-Arginyl-tRNA(Arg). ATP + L-Arginine + tRNA(Arg) <=> AMP + Diphosphate + L-Arginyl-tRNA(Arg) (R03646, EC 6.1.1.19). Catalysed by arginyl-tRNA synthetase: argS (R5H20_21535).
* L-Asparagine => L-Asparaginyl-tRNA(Asn). ATP + L-Asparagine + tRNA(Asn) <=> AMP + Diphosphate + L-Asparaginyl-tRNA(Asn) (R03648, EC 6.1.1.22). Catalysed by asparaginyl-tRNA synthetase: asnS (R5H20_13615).
* L-Asparaginyl-tRNA(Asn) => L-Aspartyl-tRNA(Asn). L-Asparaginyl-tRNA(Asn) + L-Glutamate + Orthophosphate + ADP <=> L-Aspartyl-tRNA(Asn) + L-Glutamine + ATP + H2O (R04212, EC 6.3.5.6). Catalysed by aspartyl-tRNA(Asn)/glutamyl-tRNA(Gln) amidotransferase subunit B: gatB (R5H20_04040); aspartyl-tRNA(Asn)/glutamyl-tRNA(Gln) amidotransferase subunit C: gatC (R5H20_04030).
* L-Glutamate => L-Glutamyl-tRNA(Gln). ATP + L-Glutamate + tRNA(Gln) <=> AMP + Diphosphate + L-Glutamyl-tRNA(Gln) (R03651, EC 6.1.1.24). Catalysed by nondiscriminating glutamyl-tRNA synthetase: gltX (R5H20_00635).
* Glutaminyl-tRNA => L-Glutamyl-tRNA(Gln). Glutaminyl-tRNA + L-Glutamate + Orthophosphate + ADP <=> L-Glutamyl-tRNA(Gln) + L-Glutamine + ATP + H2O (R03905, EC 6.3.5.7). Catalysed by aspartyl-tRNA(Asn)/glutamyl-tRNA(Gln) amidotransferase subunit B: gatB; aspartyl-tRNA(Asn)/glutamyl-tRNA(Gln) amidotransferase subunit C: gatC.
* Glycine => Glycyl-tRNA(Gly). ATP + Glycine + tRNA(Gly) <=> AMP + Diphosphate + Glycyl-tRNA(Gly) (R03654, EC 6.1.1.14). Catalysed by glycyl-tRNA synthetase alpha chain: glyQ (R5H20_15305).
* L-Lysine => L-Lysyl-tRNA. ATP + L-Lysine + tRNA(Lys) <=> AMP + Diphosphate + L-Lysyl-tRNA (R03658, EC 6.1.1.6). Catalysed by lysyl-tRNA synthetase, class II: lysS (R5H20_00510).
* L-Methionyl-tRNA + 10-Formyltetrahydrofolate <=> Tetrahydrofolate + N-Formylmethionyl-tRNA (R03940, EC 2.1.2.9). Catalysed by methionyl-tRNA formyltransferase: fmt (R5H20_09000).
* L-Phenylalanine => L-Phenylalanyl-tRNA(Phe). ATP + L-Phenylalanine + tRNA(Phe) <=> AMP + Diphosphate + L-Phenylalanyl-tRNA(Phe) (R03660, EC 6.1.1.20). Catalysed by phenylalanyl-tRNA synthetase beta chain: pheT (R5H20_17020).
* L-Serine => L-Seryl-tRNA(Ser). ATP + L-Serine + tRNA(Ser) <=> AMP + Diphosphate + L-Seryl-tRNA(Ser) (R03662, EC 6.1.1.11). Catalysed by seryl-tRNA synthetase: serS (R5H20_00100).
* L-Tryptophan => L-Tryptophanyl-tRNA(Trp). ATP + L-Tryptophan + tRNA(Trp) <=> AMP + Diphosphate + L-Tryptophanyl-tRNA(Trp) (R03664, EC 6.1.1.2). Catalysed by tryptophanyl-tRNA synthetase: trpS (R5H20_06735).
* L-Glutamate => L-Glutamyl-tRNA(Glu). tRNA(Glu) + L-Glutamate + ATP <=> L-Glutamyl-tRNA(Glu) + Diphosphate + AMP (R05578, EC 6.1.1.24). Catalysed by nondiscriminating glutamyl-tRNA synthetase: gltX.
* L-Serine => L-Seryl-tRNA(Sec). ATP + L-Serine + tRNA(Sec) <=> AMP + Diphosphate + L-Seryl-tRNA(Sec) (R08218, EC 6.1.1.11). Catalysed by seryl-tRNA synthetase: serS.

## Other genes on the map
* R5H20_18175: tRNA-Arg [K14219]
